196620.5 (emmamglass/PATHGENN): Ubiquinone and other terpenoid-quinone biosynthesis
Organism: Staphylococcus aureus subsp. aureus MW2
22 reactions and 20 genes.
The model file names no subsystems; reactions are grouped by the subsystem or pathway that their identifiers have in BiGG, VMH, KEGG or MetaCyc, so a group may be only a fragment of its pathway.
Gene identifiers with a prefix, such as tphg:FUT81_09625, appear to be sequence matches in KEGG and can belong to other species.

1. Tyrosine Transaminase (rxn37937_c), EC 2.6.1.1, 2.6.1.5, 2.6.1.57
   L-Tyrosine + 2-Oxoglutarate <-> p-hydroxyphenylpyruvate + L-Glutamate  (cytosol)
   Genes: tphg:FUT81_09625 or sam:MW2596 or mdv:C5Q96_00430 or sam:MW0686

2. R05614 (rxn32357_c), EC 2.1.1.64
   2-Octaprenyl-3-methyl-5-hydroxy-6-methoxy-1,4-benzoquinone + S-Adenosyl-L-methionine <-> Ubiquinone-8 + S-Adenosyl-homocysteine + 3 H+  (cytosol)
   Genes: span:AWL63_07680

3. S-Adenosyl-L-Methionine:3-(All-Trans-Octaprenyl)Benzene-1,2-Diol 2-O-Methyltransferase (rxn03395_c), EC 2.1.1.222
   2-Octaprenyl-6-hydroxyphenol + S-Adenosyl-L-methionine <-> 2-Octaprenyl-6-methoxyphenol + S-Adenosyl-homocysteine + H+  (cytosol)
   Genes: span:AWL63_07680

4. S-Adenosyl-L-Methionine:3-Polyprenylcatechol 1-O-Methyltransferase; (rxn33220_c), EC 2.1.1.-, 2.1.1.222
   3-Polyprenylcatechol + S-Adenosyl-L-methionine <-> 2-Polyprenyl-6-methoxyphenol + S-Adenosyl-homocysteine + H+  (cytosol)
   Genes: span:AWL63_07680

5. R08781 (rxn15785_c), EC 2.1.1.114, 2.1.1.64
   2-Polyprenyl-3-methyl-5-hydroxy-6-methoxy-1,4-benzoquinone + S-Adenosyl-L-methionine <-> Q + S-Adenosyl-homocysteine  (cytosol)
   Genes: span:AWL63_07680

6. R08774 (rxn15783_c), EC 2.1.1.201
   2-Polyprenyl-6-methoxy-1,4-benzoquinone + S-Adenosyl-L-methionine <-> 2-Polyprenyl-3-methyl-6-methoxy-1,4-benzoquinone + S-Adenosyl-homocysteine + H+  (cytosol)
   Genes: sau:SA1303

7. S-Adenosyl-L-Methione:Demethylmenaquinone Methyltransferase (rxn06831_c), EC 2.1.1.163
   2dmmq7 + S-Adenosyl-L-methionine <-> S-Adenosyl-homocysteine + H+ + mql7  (cytosol)
   Genes: sau:SA1303

8. S-adenosyl-L-methione:demethylmenaquinol methyltransferase (rxn16584_c), EC 2.1.1.163
   Demethylmenaquinol + S-Adenosyl-L-methionine <-> S-Adenosyl-homocysteine + H+ + Menaquinol  (cytosol)
   Genes: sau:SA1303

9. Nadh:Menaquinone Oxidoreductase (rxn11156_c), EC 1.6.5.2
   NADH + H+ + mql7 <-> NAD + Menaquinol  (cytosol)
   Genes: pdh:B9T62_06150 or mii:BTJ40_11310 or bmyo:BG05_2706 or swa:A284_10550

10. 4-Hydroxybenzoyl-CoA hydrolase (rxn00965_c), EC 3.1.2.23
   4-Hydroxybenzoyl-CoA + H2O -> 4-Hydroxybenzoate + CoA + H+  (cytosol)
   Genes: ppud:DW66_4438

11. rxn03397_c, EC 2.1.1.201
   2-Octaprenyl-6-methoxy-1,4-benzoquinone + S-Adenosyl-L-methionine -> 2-Octaprenyl-3-methyl-6-methoxy-1,4-benzoquinone + S-Adenosyl-homocysteine + H+  (cytosol)
   Genes: sau:SA1303

12. Menf (rxn19940_c), EC 5.4.4.2, 5.4.99.6
   Chorismate <-> Isochorismate  (cytosol)
   Genes: sam:MW0926

13. Sephchc Synthase (rxn17648_c), EC 2.2.1.9
   2-Oxoglutarate + H+ + Isochorismate -> CO2 + 2-Succinyl-5-enolpyruvyl-6-hydroxy-3-cyclohexene-1-carboxylate  (cytosol)
   Genes: sam:MW0927

14. 5-Enolpyruvoyl-6-Hydroxy-2-Succinylcyclohex-3-Ene-1-Carboxylate Pyruvate-Lyase [(1R,6R)-6-Hydroxy-2-Succinylcyclohexa-2,4-Diene-1-Carboxylate-Forming] (rxn25492_c), EC 4.2.99.20
   2-Succinyl-5-enolpyruvyl-6-hydroxy-3-cyclohexene-1-carboxylate -> SHCHC + Pyruvate  (cytosol)
   Genes: sam:MW0928

15. (1R,6R)-6-hydroxy-2-succinylcyclohexa-2,4-diene-1-carboxylate hydrolyase (2-succinylbenzoate-forming) (rxn20471_c), EC 4.2.1.113
   SHCHC -> H2O + Succinylbenzoate  (cytosol)
   Genes: sam:MW1734

16. O-Succinylbenzoate:CoA ligase (AMP-forming) (rxn02831_c), EC 6.2.1.26
   Succinylbenzoate + ATP + CoA -> Succinylbenzoyl-CoA + PPi + AMP + H+  (cytosol)
   Genes: sam:MW1735

17. Naphthoate Synthase (rxn32673_c), EC 4.1.3.36
   H+ + Succinylbenzoyl-CoA <-> 1,4-Dihydroxy-2-naphthoyl-CoA + H2O  (cytosol)
   Genes: sam:MW0929

18. 1,4-dihydroxy-2-naphthoyl-CoA hydrolase (rxn25494_c), EC 3.1.2.28
   H2O + 1,4-Dihydroxy-2-naphthoyl-CoA -> CoA + H+ + 1-4-Dihydroxy-2-naphthoate  (cytosol)
   Genes: sdp:NCTC12225_02125

19. rxn04673 (rxn04673_c), EC 2.5.1.-
   1-4-Dihydroxy-2-naphthoate + Phytyl diphosphate -> Demethylphylloquinone + CO2 + PPi + 2 H+  (cytosol)
   Genes: sau:SA0894

20. rxn04674 (rxn04674_c), EC 2.1.1.163
   Demethylphylloquinone + S-Adenosyl-L-methionine -> Vitamin K1 + S-Adenosyl-homocysteine + H+  (cytosol)
   Genes: sau:SA1303

21. RXN-2562 (rxn23800_c), EC 2.1.1.95
   delta-Tocopherol + S-Adenosyl-L-methionine -> beta-Tocopherol + S-Adenosyl-homocysteine + H+  (cytosol)
   Genes: cyn:Cyan7425_3207

22. S-adenosyl-L-methionine:gamma-tocopherol 5-O-methyltransferase (rxn27334_c), EC 2.1.1.95
   gamma-Tocopherol + S-Adenosyl-L-methionine -> Vitamin E + S-Adenosyl-homocysteine + H+  (cytosol)
   Genes: cyn:Cyan7425_3207

Genes: sam:MW1735, tphg:FUT81_09625, sam:MW2596, mdv:C5Q96_00430, sam:MW0686, sam:MW0928, span:AWL63_07680, pdh:B9T62_06150, mii:BTJ40_11310, bmyo:BG05_2706, swa:A284_10550, sam:MW1734, ppud:DW66_4438, sam:MW0929, sau:SA1303, sam:MW0926, sau:SA0894, cyn:Cyan7425_3207, sdp:NCTC12225_02125, sam:MW0927